One subsystem of AGORA2 Escherichia coli PA8, a genome-scale metabolic model of Escherichia coli PA8, version 2.01: 13 reactions and 10 genes.

- ATP + 5-Phospho-alpha-D-ribose 1-diphosphate → Diphosphate + 1-(5-Phosphoribosyl)-ATP in the cytosol. ATP phosphoribosyltransferase (EC 2.4.2.17), encoded by 1005492.3.1503_1.peg.
- Water + 1-(5-Phosphoribosyl)-ATP → proton + Diphosphate + 1-(5-Phosphoribosyl)-AMP in the cytosol. phosphoribosyl-ATP pyrophosphatase (EC 3.6.1.31), encoded by 1005492.3.1496_5_4.peg.
- Water + 1-(5-Phosphoribosyl)-AMP → 1-(5-Phosphoribosyl)-5-[(5-phosphoribosylamino)methylideneamino]imidazole-4-carboxamide in the cytosol. phosphoribosyl-AMP cyclohydrolase (EC 3.5.4.19), encoded by 1005492.3.1496_5_4.peg.
- 1-(5-Phosphoribosyl)-5-[(5-phosphoribosylamino)methylideneamino]imidazole-4-carboxamide ⇌ 5-[(5-phospho-1-deoxyribulos-1-ylamino)methylideneamino]-1-(5-phosphoribosyl)imidazole-4-carboxamide in the cytosol. 1-(5-phosphoribosyl)-5-[(5-phosphoribosylamino)methylideneamino)imidazole-4-carboxamide isomerase (EC 5.3.1.16), encoded by 1005492.3.1498_6.peg.
- L-glutamine + 5-[(5-phospho-1-deoxyribulos-1-ylamino)methylideneamino]-1-(5-phosphoribosyl)imidazole-4-carboxamide → 5-Amino-1-(5-Phospho-D-ribosyl)imidazole-4-carboxamide + D-erythro-1-(Imidazol-4-yl)glycerol 3-phosphate + L-glutamate + proton in the cytosol. Imidazole-glycerol-3-phosphate synthase (EC 2.4.2.-), encoded by 1005492.3.1499_7.peg.
- D-erythro-1-(Imidazol-4-yl)glycerol 3-phosphate → Water + 3-(Imidazol-4-yl)-2-oxopropyl phosphate in the cytosol. imidazoleglycerol-phosphate dehydratase (EC 4.2.1.19), encoded by 1005492.3.1500_11_8.peg.
- 2-Oxoglutarate + L-Histidinol phosphate ⇌ L-glutamate + 3-(Imidazol-4-yl)-2-oxopropyl phosphate in the cytosol. Histidinol-phosphate aminotransferase (EC 2.6.1.9), encoded by 1005492.3.1501_9.peg.
- Water + L-Histidinol phosphate → L-Histidinol + hydrogenphosphate in the cytosol. histidinol-phosphatase (EC 3.1.3.15), encoded by 1005492.3.1500_11_8.peg.
- Water + L-Histidinol + 2 Nicotinamide adenine dinucleotide → 3 proton + L-histidine + 2 Nicotinamide adenine dinucleotide - reduced in the cytosol. histidinol dehydrogenase (EC 1.1.1.23), encoded by 1005492.3.1502_15.peg.
- L-histidine → Ammonium + Urocanate in the cytosol. Histidase (EC 4.3.1.3), encoded by ECPA8_RS27795.
- L-Histidinol + Nicotinamide adenine dinucleotide ⇌ proton + L-Histidinal + Nicotinamide adenine dinucleotide - reduced in the cytosol. L-histidinol:NAD+ oxidoreductase, encoded by ECPA8_RS17010.
- Water + L-Histidinal + Nicotinamide adenine dinucleotide → 2 proton + L-histidine + Nicotinamide adenine dinucleotide - reduced in the cytosol. L-histidinal:NAD+ oxidoreductase, encoded by ECPA8_RS17010.
- Water + Indole-3-acetamide → indole-3-acetate + Ammonium in the cytosol. iad[c] amidohydrolase (EC 3.5.1.4), encoded by ECPA8_RS21135.

Subsystem: Histidine metabolism